Peptidoglycan biosynthesis in an organism or community that the file does not name
Subsystem of iBsu1103 (SophiaSantos/DesignOptimizationMicrobialCommunities), a genome-scale metabolic model of an organism or community that the file does not name. It holds 4 reactions.
The model file names no subsystems; reactions are grouped by the subsystem or pathway that their identifiers have in BiGG, VMH, KEGG or MetaCyc, so a group may be only a fragment of its pathway.

1. Undecaprenyl-diphosphate phosphohydrolase, EC 3.6.1.27
   Undecaprenyl diphosphate + H2O_H2O -> H+ + Orthophosphate_HO4P + Undecaprenyl phosphate  (cytosol)

2. UDPMurAc(oyl-L-Ala-D-gamma-Glu-L-Lys-D-Ala-D-Ala):undecaprenyl-, EC 2.7.8.13
   UDP-N-acetylmuramoyl-L-alanyl-D-glutamyl-6-carboxy-L-lysyl-D-alanyl- D-alanine + Undecaprenyl phosphate <-> Undecaprenyl-diphospho-N-acetylmuramoyl-L-alanyl-D-glutamyl-meso- 2,6-diaminopimeloyl-D-alanyl-D-alanine + UMP_C9H12N2O9P  (cytosol)

3. UDP-N-acetylglucosamine-N-acetylmuramyl-(pentapeptide)pyrophosphoryl-undecaprenol N-acetylglucosamine transferase, EC 2.4.1.227
   Undecaprenyl-diphospho-N-acetylmuramoyl-L-alanyl-D-glutamyl-meso- 2,6-diaminopimeloyl-D-alanyl-D-alanine + UDP-N-acetyl-D-glucosamine_C17H25N3O17P2 <-> Undecaprenyl-diphospho-N-acetylmuramoyl-(N-acetylglucosamine)-L- alanyl-D-glutamyl-meso-2,6-diaminopimeloyl-D-alanyl-D-alanine + UDP_C9H12N2O12P2  (cytosol)

4. Undecaprenyl-diphospho-N-acetylmuramoyl-(N-acetylglucosamine)-, EC 6.3.5.-
   Undecaprenyl-diphospho-N-acetylmuramoyl-(N-acetylglucosamine)-L-alanyl-gamma-D-glutamyl-L-lysyl-D-alanyl-D-alanine + ATP_C10H13N5O13P3 + NH3_H4N -> H+ + Undecaprenyl-diphospho-N-acetylmuramoyl-(N-acetylglucosamine)-L- alanyl-D-isoglutaminyl-L-lysyl-D-alanyl-D-alanine + Orthophosphate_HO4P + ADP_C10H13N5O10P2  (cytosol)